Gut microbiome atlas model msp_0360: Starch and sucrose metabolism
Organism: [Clostridium] asparagiforme == lavalense (metagenomic species pangenome msp_0360)
18 reactions.
The model file names no subsystems; reactions are grouped by the subsystem or pathway that their identifiers have in BiGG, VMH, KEGG or MetaCyc, so a group may be only a fragment of its pathway.

1. beta-D-Glucoside glucohydrolase, EC 3.2.1.21
   H2O + CELB -> 2 beta-D-Glucose  (cytosol)

2. 1,4-beta-D-Glucan glucohydrolase, EC 3.2.1.74, 3.2.1.21
   H2O + CELB -> 2 D-Glucose  (cytosol)

3. alpha,alpha-Trehalose:orthophosphate beta-D-glucosyltransferase, EC 2.4.1.64
   Phosphate + H+ + TRHL <-> D-Glucose + beta-D-Glucose 1-phosphate  (cytosol)

4. Amylomaltase (maltotriose), EC 2.4.1.25
   Maltose + Amylotriose <-> D-Glucose + Maltotetraose  (cytosol)

5. Amylomaltase (maltotetraose), EC 2.4.1.25
   Maltose + Maltotetraose <-> D-Glucose + Maltopentaose  (cytosol)

6. Amylomaltase (maltopentaose), EC 2.4.1.25
   Maltose + Maltopentaose <-> D-Glucose + Maltohexaose  (cytosol)

7. UDPglucuronate 4-epimerase, EC 5.1.3.6
   UDPglucuronate <-> UDPgalacturonate  (cytosol)

8. Protein-N(pai)-phosphohistidine:sugar N(pai)-phosphotransferase, EC 2.7.1.69
   H+ + Sucrose + Protein N-pros-phosphohistidine -> 6-Phosphosucrose + Protein histidine  (cytosol)

9. Sucrose 6-phosphate fructohydrolase, EC 3.2.1.26
   H2O + 6-Phosphosucrose -> D-glucose-6-phosphate + D-Fructose  (cytosol)

10. 1,4-alpha-D-Glucan:orthophosphate alpha-D-glucosyltransferase, EC 2.4.1.1
   Phosphate + H+ + Starch <-> Glucose-1-phosphate + Amylose  (cytosol)

11. ATP:alpha-D-glucose-1-phosphate adenyltransferase, EC 2.7.7.27
   ATP + Glucose-1-phosphate <-> PPi + ADPglucose  (cytosol)

12. Cyclomaltodextrin dextrin-hydrolase (decyclizing), EC 3.2.1.54
   H2O + Cyclomaltodextrin -> Maltodextrin  (cytosol)

13. D-Glucoside glucohydrolase, EC 3.2.1.21
   H2O + D-Glucoside -> D-Glucose + ROH  (cytosol)

14. rxn11965, EC 2.7.1.69
   H+ + TRHL + Protein N-pros-phosphohistidine -> Trehalose 6-phosphate + Protein histidine  (cytosol)

15. alpha,alpha-Trehalose-6-phosphate phosphoglucohydrolase, EC 3.2.1.122, 3.2.1.93
   H2O + Trehalose 6-phosphate -> D-Glucose + D-glucose-6-phosphate  (cytosol)

16. 1,4-alpha-D-Glucan maltohydrolase, EC 3.2.1.2
   Starch -> 4 D-Glucose + Maltose  (cytosol)

17. alpha-D-Glucoside glucohydrolase, EC 3.2.1.20
   H2O + Maltose -> 2 D-Glucose  (cytosol)

18. Protein-N(pai)-phosphohistidine:sugar N(pai)-phosphotransferase, EC 2.7.1.69
   H+ + Maltose + Protein N-pros-phosphohistidine -> maltose-6-phosphate + Protein histidine  (cytosol)